# Other types of O-glycan biosynthesis - Synechocystis sp. PCC 6803 PCC-N
KEGG pathway sys00514
Organism: Synechocystis sp. PCC 6803 PCC-N (Prokaryotes > Bacteria > Cyanobacteriota > Synechocystis)
Genes are placed on KEGG's reference pathway by orthology. The organism may not use every step.
Class: Metabolism > Glycan biosynthesis and metabolism

## Reactions
  Dolichyl phosphate D-mannose + [Protein]-L-serine <=> Dolichyl phosphate + G13027 (R07620, EC 2.4.1.109). Catalysed by dolichyl-phosphate-mannose-protein mannosyltransferase: slr1050 (SYNPCCN_0459).
